One subsystem of EMBL GEMs Collinsella intestinalis DSM 13280, a genome-scale metabolic model of Collinsella intestinalis DSM 13280: 9 reactions and 2 genes.
The model file names no subsystems; reactions are grouped by the subsystem or pathway that their identifiers have in BiGG, VMH, KEGG or MetaCyc, so a group may be only a fragment of its pathway.

- 2-Oxoglutarate + L-Isoleucine <=> (S)-3-Methyl-2-oxopentanoate + L-Glutamate in the cytosol. Isoleucine transaminase (EC 2.6.1.42), encoded by WP_006723799.1.
- 2-Oxoglutarate + L-Leucine <=> 4-Methyl-2-oxopentanoate + L-Glutamate in the cytosol. Leucine transaminase (EC 2.6.1.67), encoded by WP_006723799.1.
- H2O + L-Leucine + NAD+ <=> 4-Methyl-2-oxopentanoate + H+ + NADH + Ammonium in the cytosol. L leucine dehydrogenase (EC 1.4.1.9), no gene assigned.
- 2-Oxoglutarate + L-Valine <=> 3-Methyl-2-oxobutanoate + L-Glutamate in the cytosol. Valine transaminase (EC 2.6.1.6), encoded by WP_006723799.1.
- 3-Methyl-2-oxobutanoate + L-Alanine => Pyruvate + L-Valine in the cytosol. Valine-pyruvate aminotransferase (EC 2.6.1.66), encoded by WP_039910679.1.
- 2-Oxobutanoate + H+ + Pyruvate => (S)-2-Aceto-2-hydroxybutanoate + CO2 in the cytosol. 2-aceto-2-hydroxybutanoate synthase (EC 2.2.1.6), no gene assigned.
- (S)-2-Aceto-2-hydroxybutanoate + H+ + NADPH <=> (R)-2,3-Dihydroxy-3-methylpentanoate + NADP+ in the cytosol. Ketol-acid reductoisomerase (2-Acetolactate) (EC 1.1.1.86), no gene assigned.
- (R)-2,3-Dihydroxy-3-methylpentanoate => (S)-3-Methyl-2-oxopentanoate + H2O in the cytosol. Dihydroxy-acid dehydratase (2,3-dihydroxy-3-methylpentanoate) (EC 4.2.1.9), no gene assigned.
- L-Threonine => 2-Oxobutanoate + Ammonium in the cytosol. L-threonine deaminase (EC 4.3.1.19), no gene assigned.

Subsystem: Valine, leucine, and isoleucine metabolism